Biosynthesis of various alkaloids - Pseudomonas alvandae B21-020
KEGG pathway pcas00996
Organism: Pseudomonas alvandae B21-020 (Prokaryotes > Bacteria > other Gammaproteobacteria > Pseudomonas)
Derived from the reference map by orthology, which does not show that the pathway is active here.
Class: Metabolism > Biosynthesis of other secondary metabolites

[Reactions]
- Feruloyl-CoA => 4-Hydroxy-3-methoxyphenyl-beta-hydroxypropanoyl-CoA. Feruloyl-CoA + H2O <=> 4-Hydroxy-3-methoxyphenyl-beta-hydroxypropanoyl-CoA (R05772, EC 4.1.2.61). Catalysed by feruloyl-CoA hydratase/lyase: LOY40_15220.
- 4-Hydroxy-3-methoxyphenyl-beta-hydroxypropanoyl-CoA <=> 4-Hydroxy-3-methoxy-benzaldehyde + Acetyl-CoA (R05773, EC 4.1.2.61). Catalysed by feruloyl-CoA hydratase/lyase: LOY40_15220.
